One subsystem of GCA_000012845.1 (dienerlab/2026_strain_course), a genome-scale metabolic model of an organism or community that the file does not name: 4 reactions and 5 genes.

1. ATP phosphohydrolase (protein-secreting), EC 7.1.2.2
   H2O + ATP -> H+ + ADP + Phosphate  (cytosol)
   Genes: CP000140_1_264 or CP000140_1_825 or CP000140_1_1679

2. UDP-N-acetyl-D-glucosamine 2-epimerase, EC 5.1.3.14
   H2O + UDP-N-acetylglucosamine -> UDP + N-Acetyl-D-mannosamine  (cytosol)
   Genes: CP000140_1_1605

3. UDP-N-acetyl-D-glucosamine 2-epimerase, EC 5.1.3.14
   UDP-N-acetylglucosamine <-> UDP-N-acetyl-D-mannosamine  (cytosol)
   Genes: CP000140_1_1605 or CP000140_1_43

4. N-acetyl-D-mannosamine N-acetylmannosaminohydrolase, EC 5.1.3.14
   H2O + UDP-N-acetyl-D-mannosamine -> UDP + N-Acetyl-D-mannosamine  (cytosol)
   Genes: CP000140_1_1605 or CP000140_1_43

Genes: CP000140_1_264, CP000140_1_825, CP000140_1_1679, CP000140_1_1605, CP000140_1_43

Subsystem: poly(glycerol phosphate) wall teichoic acid biosynthesis